AGORA2 Cronobacter sakazakii ES713: Nucleotide salvage pathway
Organism: Cronobacter sakazakii ES713
4 reactions and 6 genes.

1. Adenine Phosphoribosyltransferase, EC 2.4.2.7, 2.4.2.8
   Adenine + 5-Phospho-alpha-D-ribose 1-diphosphate -> AMP + Diphosphate  (cytosol)
   Genes: GS3_RS14465 or apt

2. Guanine Phosphoribosyltransferase, EC 2.4.2.22, 2.4.2.7, 2.4.2.8
   Guanine + 5-Phospho-alpha-D-ribose 1-diphosphate -> GMP + Diphosphate  (cytosol)
   Genes: GS3_RS10525 or GS3_RS12895

3. Hypoxanthine Phosphoribosyltransferase (Hypoxanthine), EC 2.4.2.8
   Hypoxanthine + 5-Phospho-alpha-D-ribose 1-diphosphate -> IMP + Diphosphate  (cytosol)
   Genes: GS3_RS10525

4. uracil phosphoribosyltransferase, EC 2.4.2.9
   5-Phospho-alpha-D-ribose 1-diphosphate + uracil -> Diphosphate + UMP  (cytosol)
   Genes: unknown gene and (upp or GS3_RS01630)

Genes: GS3_RS14465, apt, GS3_RS10525, GS3_RS12895, upp, GS3_RS01630